Ubiquinone and other terpenoid-quinone biosynthesis in Treponema pallidum subsp. pallidum
Subsystem of 161.90 (emmamglass/Bacterial_Pathogens_GENRE_Database), a genome-scale metabolic model of Treponema pallidum subsp. pallidum. It holds 4 reactions and 3 genes.
The model file names no subsystems; reactions are grouped by the subsystem or pathway that their identifiers have in BiGG, VMH, KEGG or MetaCyc, so a group may be only a fragment of its pathway.
Identifiers like nth:Nther_0880 are KEGG genes, often of other species, which seem to stand in for this genome's matching genes.

1. Nadh:Menaquinone Oxidoreductase, EC 1.6.5.2
   mql7 + NADH + H+ <=> Menaquinol + NAD  (cytosol)
   Genes: nth:Nther_0880

2. Nadh:Phylloquinone Oxidoreductase, EC 1.6.5.2
   Vitamin K1 + AH2 <=> A + Phytonadiol  (cytosol)
   Genes: nth:Nther_0880

3. Tyrosine Transaminase, EC 2.6.1.1, 2.6.1.5, 2.6.1.57
   L-Tyrosine + 2-Oxoglutarate <=> p-hydroxyphenylpyruvate + L-Glutamate  (cytosol)
   Genes: tpu:TPADAL_0223

4. 5-Enolpyruvoyl-6-Hydroxy-2-Succinylcyclohex-3-Ene-1-Carboxylate Pyruvate-Lyase [(1R,6R)-6-Hydroxy-2-Succinylcyclohexa-2,4-Diene-1-Carboxylate-Forming], EC 4.2.99.20
   2-Succinyl-5-enolpyruvyl-6-hydroxy-3-cyclohexene-1-carboxylate => SHCHC + Pyruvate  (cytosol)
   Genes: chon:NIES4102_21740